De Novo Triacylglycerol Biosynthesis TG(15:0/14:1(9Z)/24:0) (SMP0017106, PW017981)

Organism: Homo sapiens
Category: Metabolite Pathway / Metabolic

Description:
A triglyceride (TG, triacylglycerol, TAG, or triacylglyceride) is an ester derived from glycerol and three fatty acids. Triglycerides are the main constituents of body fat in humans and other animals, as well as vegetable fat. They are also present in the blood to enable the bidirectional transference of adipose fat and blood glucose from the liver, and are a major component of human skin oils. (Wikipedia) De novo biosynthesis of triglycerides is also known as the phosphatidic acid pathway, and it is mainly associated with the liver and adipose tissue. All membrane-localized enzymes are coloured dark green in the image. First, dihydroxyacetone phosphate (or glycerone phosphate) from glycolysis is used by the cytosolic enzyme glycerol-3-phosphate dehydrogenase [NAD(+)] to synthesize sn-glycerol 3-phosphate. Second, the mitochondrial outer membrane enzyme glycerol-3-phosphate acyltransferase esterifies an acyl-group to the sn-1 position of sn-glycerol 3-phosphate to form 1-acyl-sn-glycerol 3-phosphate (lysophosphatidic acid or LPA). The next three steps are localized to the endoplasmic reticulum membrane. The enzyme 1-acyl-sn-glycerol-3-phosphate acyltransferase converts LPA into phosphatidic acid (1,2-diacyl-sn-glycerol 3-phosphate) by esterifying an acyl-group to the sn-2 position of the glycerol backbone. Next, magnesium-dependent phosphatidate phosphatase catalyzes the conversion of phosphatidic acid into diacylglycerol. Last, the enzyme diacylglycerol O-acyltransferase synthesizes triacylglycerol from diacylglycerol and a fatty acyl-CoA.

Reactions and transport:
1. NADH + Dihydroxyacetone phosphate + Hydrogen Ion => NAD + Glycerol 3-phosphate; catalysed by Glycerol-3-phosphate dehydrogenase [NAD(+)], cytoplasmic (GPD1)
2. Pentadecanoyl-CoA + Glycerol 3-phosphate => Coenzyme A + LPA(15:0/0:0); catalysed by Glycerol-3-phosphate acyltransferase 1, mitochondrial (GPAM)
3. Myristoleoyl-CoA + LPA(15:0/0:0) => Coenzyme A + PA(15:0/14:1(9Z)); catalysed by 1-acyl-sn-glycerol-3-phosphate acyltransferase alpha (AGPAT1)
4. PA(15:0/14:1(9Z)) + Water => Phosphate + DG(15:0/14:1(9Z)/0:0); catalysed by Phosphatidate phosphatase LPIN1 (LPIN1)
5. Tetracosanoyl-CoA + DG(15:0/14:1(9Z)/0:0) => Coenzyme A + TG(15:0/14:1(9Z)/24:0); catalysed by Diacylglycerol O-acyltransferase 1 (DGAT1)

Linked pathways:
Glycolysis via Dihydroxyacetone phosphate

Proteins:
Glycerol-3-phosphate acyltransferase 1, mitochondrial (GPAM, Q9HCL2); Glycerol-3-phosphate dehydrogenase [NAD(+)], cytoplasmic (GPD1, P21695); 1-acyl-sn-glycerol-3-phosphate acyltransferase alpha (AGPAT1, Q99943); Diacylglycerol O-acyltransferase 1 (DGAT1, O75907); Phosphatidate phosphatase LPIN1 (LPIN1, Q14693)

Metabolites:
Coenzyme A; DG(15:0/14:1(9Z)/0:0); Dihydroxyacetone phosphate; Glycerol 3-phosphate; Hydrogen Ion; LPA(15:0/0:0); Myristoleoyl-CoA; NAD; NADH; PA(15:0/14:1(9Z)); Pentadecanoyl-CoA; Phosphate; TG(15:0/14:1(9Z)/24:0); Tetracosanoyl-CoA; Water

References:
PMID 18238778, PMID 21873652, PMID 16214399, PMID 8944226, PMID 24549054, PMID 7772607, PMID 14702039, PMID 17974005